AAA278O22Balanced (celawson87/reverseEcology): Pyridoxin (Vitamin B6) Biosynthesis
Organism: an organism or community that the file does not name
3 reactions and 3 genes.

1. Pyridoxamine-5'-phosphate:oxygen oxidoreductase (deaminating) (rxn00208), EC 1.4.3.5
   H2O + O2 + Pyridoxamine phosphate → NH3 + H2O2 + Pyridoxal phosphate  (cytoplasm)
   Genes: kb|g.236177.CDS.551

2. rxn05144
   L-Glutamine + Glyceraldehyde3-phosphate + D-Ribulose5-phosphate → 2 H+ + 3 H2O + Phosphate + L-Glutamate + Pyridoxal phosphate  (cytoplasm)
   Genes: kb|g.236177.CDS.967 or kb|g.236177.CDS.966

3. Pyridoxine 5-phosphate:oxygen oxidoreductase (deaminating) (rxn00209), EC 1.4.3.5
   O2 + Pyridoxine phosphate → H2O2 + Pyridoxal phosphate  (cytoplasm)
   Genes: kb|g.236177.CDS.551